Pathway: Thiamine metabolism - Streptococcus gallolyticus subsp. gallolyticus ATCC BAA-2069
KEGG pathway sgg00730
Organism: Streptococcus gallolyticus subsp. gallolyticus ATCC BAA-2069 (Prokaryotes > Bacteria > Bacilli > Streptococcus)
Derived from the reference map by orthology, which does not show that the pathway is active here.
Only part of this genome's gene assignments is listed here.
Class: Metabolism > Metabolism of cofactors and vitamins

Thiamine salvage pathway, HMP/HET => TMP (module M00899, complete in this genome):
(1) 5-(2-Hydroxyethyl)-4-methylthiazole => 4-Methyl-5-(2-phosphooxyethyl)thiazole. ATP + 5-(2-Hydroxyethyl)-4-methylthiazole <=> ADP + 4-Methyl-5-(2-phosphooxyethyl)thiazole (R04448, EC 2.7.1.50). Catalysed by hydroxyethylthiazole kinase: thiM (SGGBAA2069_c11690).
(2) New starting compound: 4-Amino-5-hydroxymethyl-2-methylpyrimidine => 4-Amino-2-methyl-5-(phosphooxymethyl)pyrimidine. ATP + 4-Amino-5-hydroxymethyl-2-methylpyrimidine <=> ADP + 4-Amino-2-methyl-5-(phosphooxymethyl)pyrimidine (R03471, EC 2.7.1.49). Catalysed by hydroxymethylpyrimidine/phosphomethylpyrimidine kinase: thiD1 (SGGBAA2069_c11700).
(3) 4-Amino-2-methyl-5-(phosphooxymethyl)pyrimidine => 4-Amino-5-hydroxymethyl-2-methylpyrimidine diphosphate. ATP + 4-Amino-2-methyl-5-(phosphooxymethyl)pyrimidine <=> ADP + 4-Amino-5-hydroxymethyl-2-methylpyrimidine diphosphate (R04509, EC 2.7.4.7). Catalysed by hydroxymethylpyrimidine/phosphomethylpyrimidine kinase: thiD1.
(4) 4-Amino-5-hydroxymethyl-2-methylpyrimidine diphosphate + 4-Methyl-5-(2-phosphooxyethyl)thiazole => Thiamin monophosphate. 4-Amino-5-hydroxymethyl-2-methylpyrimidine diphosphate + 4-Methyl-5-(2-phosphooxyethyl)thiazole <=> Diphosphate + Thiamin monophosphate (R03223, EC 2.5.1.3). Catalysed by thiamine-phosphate pyrophosphorylase: thiE (SGGBAA2069_c11680).

Further reactions:
- Adenylyl-[sulfur-carrier protein] => Thiocarboxy-[sulfur-carrier protein]. [Enzyme]-S-sulfanylcysteine + Adenylyl-[sulfur-carrier protein] + Reduced acceptor <=> AMP + Thiocarboxy-[sulfur-carrier protein] + [Enzyme]-cysteine + Acceptor (R07461, EC 2.8.1.4). Catalysed by tRNA uracil 4-sulfurtransferase: thiI (SGGBAA2069_c13350).
- 4-Amino-5-hydroxymethyl-2-methylpyrimidine diphosphate + 2-(2-Carboxy-4-methylthiazol-5-yl)ethyl phosphate => Thiamin monophosphate. 4-Amino-5-hydroxymethyl-2-methylpyrimidine diphosphate + 2-(2-Carboxy-4-methylthiazol-5-yl)ethyl phosphate <=> Thiamin monophosphate + Diphosphate + CO2 (R10712, EC 2.5.1.3). Catalysed by thiamine-phosphate pyrophosphorylase: thiE.
- Thiamin monophosphate => Thiamine. Thiamin monophosphate + H2O <=> Thiamine + Orthophosphate (R02135, EC 3.1.3.100). Catalysed by ribosome biogenesis GTPase / thiamine phosphate phosphatase: engC (SGGBAA2069_c19600).
- Thiamine => Thiamin diphosphate. ATP + Thiamine <=> AMP + Thiamin diphosphate (R00619, EC 2.7.6.2). Catalysed by thiamine pyrophosphokinase: thiN (SGGBAA2069_c19580).
- Thiamin diphosphate => Thiamin monophosphate. Thiamin diphosphate + H2O <=> Thiamin monophosphate + Orthophosphate (R00615, EC 3.6.1.-). Catalysed by ribosome biogenesis GTPase / thiamine phosphate phosphatase: engC.
- Thiamin diphosphate => Thiamin triphosphate. Thiamin diphosphate + ADP <=> Thiamin triphosphate + AMP (R11319, EC 2.7.4.3). Catalysed by adenylate kinase: adk (SGGBAA2069_c00730).
- Thiamine => 4-Amino-5-hydroxymethyl-2-methylpyrimidine + 5-(2-Hydroxyethyl)-4-methylthiazole. Thiamine + H2O <=> 4-Amino-5-hydroxymethyl-2-methylpyrimidine + 5-(2-Hydroxyethyl)-4-methylthiazole + H+ (R02133, EC 3.5.99.2). Catalysed by thiaminase (transcriptional activator TenA): tenA (SGGBAA2069_c11710).
- 4-Amino-5-aminomethyl-2-methylpyrimidine => 4-Amino-5-hydroxymethyl-2-methylpyrimidine. 4-Amino-5-aminomethyl-2-methylpyrimidine + H2O <=> 4-Amino-5-hydroxymethyl-2-methylpyrimidine + Ammonia (R09993, EC 3.5.99.2). Catalysed by thiaminase (transcriptional activator TenA): tenA.
- [Enzyme]-cysteine + L-Cysteine => [Enzyme]-S-sulfanylcysteine. [Enzyme]-cysteine + L-Cysteine <=> [Enzyme]-S-sulfanylcysteine + L-Alanine (R07460, EC 2.8.1.7). Catalysed by cysteine desulfurase: SGGBAA2069_c09880, nifS (SGGBAA2069_c13360).

Modules complete in this genome:
- Thiamine salvage pathway, HMP/HET => TMP (M00899)
